One subsystem of 1496.3128.PATRIC.KEGGprot.bhi (csbl/cdifficile_diet_interactions), a genome-scale metabolic model of an organism or community that the file does not name: 3 reactions and 6 genes.
The model file names no subsystems; reactions are grouped by the subsystem or pathway that their identifiers have in BiGG, VMH, KEGG or MetaCyc, so a group may be only a fragment of its pathway.
Identifiers like pdc:CDIF630_02124 are KEGG genes, often of other species, which seem to stand in for this genome's matching genes.

1. Acetyl-Coa:Phosphate Acetyltransferase, EC 2.3.1.8
   Phosphate + Acetyl-CoA <-> Acetylphosphate + CoA  (cytosol)
   Genes: pdc:CDIF630_02124 or rtg:NCTC13098_06494 or cdc:CD196_2524

2. Acetate Kinase (Ec:2.7.2.1), EC 2.7.2.15
   ATP + Acetate <-> ADP + Acetylphosphate  (cytosol)
   Genes: cdf:CD630_11750

3. (5-L-Glutamyl)-Peptide:Taurine 5-Glutamyltransferase, EC 2.3.2.2
   Taurine + (5-L-Glutamyl)-peptide <-> 5-Glutamyl-taurine + Peptide  (cytosol)
   Genes: hpaz:K756_11830 or cdf:CD630_15340

Subsystem: Taurine and hypotaurine metabolism